Alanine, aspartate and glutamate metabolism in Helicobacter cinaedi (strain PAGU611)
Subsystem of Path2Models BMID000000142345, a genome-scale metabolic model of Helicobacter cinaedi (strain PAGU611). It holds 19 reactions and 14 genes.
The model assigns no subsystems; reactions are grouped by the KEGG pathway of their KEGG reaction, so a group may be only a fragment of its pathway. Arrows are two-way because the pipeline did not curate directions.

1. 5-phosphoribosylamine:diphosphate phospho-alpha-D-ribosyltransferase (glutamate-amidating), EC 2.4.2.14
   H2O + L-glutamine zwitterion + 5-phosphoribosyl diphosphate ⇌ diphosphate(3-) + 5-phosphonato-D-ribosylaminium(1-) + L-glutamate  (intracellular)
   Genes: purF

2. hydrogen-carbonate:L-glutamine amido-ligase (ADP-forming, carbamate-phosphorylating), EC 6.3.5.5
   H2O + 2 ATP + L-glutamine zwitterion + bicarbonate ⇌ 2 H(+) + carbamoyl phosphate(2-) + 2 ADP + L-glutamate + phosphate  (intracellular)
   Genes: carB or carA

3. L-aspartate:L-glutamine amido-ligase (AMP-forming), EC 6.3.5.4
   H2O + ATP + L-glutamine zwitterion + L-aspartate(1-) ⇌ H(+) + diphosphate(3-) + AMP + L-asparagine zwitterion + L-glutamate  (intracellular)
   Genes: asnB or HCN_RS01085

4. L-Asparagine amidohydrolase, EC 3.5.1.1, 3.5.1.38, 3.5.5.4
   NH4(+) + L-aspartate(1-) ⇌ L-asparagine zwitterion + H2O  (intracellular)
   Genes: HCN_RS01085 or asnB

5. L-aspartate:ammonia ligase (AMP-forming), EC 6.3.1.1, 6.3.5.4
   H(+) + diphosphate(3-) + AMP + L-asparagine zwitterion ⇌ NH4(+) + ATP + L-aspartate(1-)  (intracellular)
   Genes: asnB or HCN_RS01085

6. IMP:L-aspartate ligase (GDP-forming), EC 6.3.4.4
   H(+) + IMP(2-) + L-aspartate(1-) + GTP ⇌ 2 H(+) + GDP(2-) + N(6)-(1,2-dicarboxylatoethyl)-AMP(4-) + phosphate  (intracellular)
   Genes: HCN_RS09300

7. N6-(1,2-dicarboxyethyl)AMP AMP-lyase (fumarate-forming), EC 4.3.2.2
   AMP + fumarate(2-) ⇌ N(6)-(1,2-dicarboxylatoethyl)-AMP(4-)  (intracellular)
   Genes: purB

8. L-Aspartic acid:oxygen oxidoreductase (deaminating), EC 1.4.3.15, 1.4.3.16, 1.4.3.2
   H2O + dioxygen + L-aspartate(1-) ⇌ NH4(+) + hydrogen peroxide + oxaloacetate  (intracellular)
   Genes: nadB

9. L-Aspartate ammonia-lyase, EC 3.5.1.38, 4.3.1.1
   NH4(+) + fumarate(2-) ⇌ L-aspartate(1-)  (intracellular)
   Genes: aspA

10. L-Aspartate:2-oxoglutarate aminotransferase, EC 2.6.1.1
   oxaloacetate + L-glutamate ⇌ 2-oxoglutarate + L-aspartate(1-)  (intracellular)
   Genes: HCN_RS04415

11. L-Glutamate:NADP+ oxidoreductase (deaminating), EC 1.4.1.13, 1.4.1.2, 1.4.1.3, 1.4.1.4
   H2O + NADP(+) + L-glutamate ⇌ H(+) + NH4(+) + 2-oxoglutarate + NADPH  (intracellular)
   Genes: gdhA or HCN_RS04415

12. L-glutamate:NAD+ oxidoreductase (deaminating), EC 1.4.1.2, 1.4.1.3, 1.4.1.4
   H2O + NAD(+) + L-glutamate ⇌ H(+) + NADH(2-) + NH4(+) + 2-oxoglutarate  (intracellular)
   Genes: gdhA or HCN_RS04415

13. L-glutamate:NAD+ oxidoreductase (transaminating), EC 1.4.1.14
   H(+) + NADH(2-) + 2-oxoglutarate + L-glutamine zwitterion ⇌ NAD(+) + 2 L-glutamate  (intracellular)
   Genes: HCN_RS04415 or gdhA or asnB

14. L-Glutamate:ammonia ligase (ADP-forming), EC 6.3.1.2
   H(+) + L-glutamine zwitterion + ADP + phosphate ⇌ NH4(+) + ATP + L-glutamate  (intracellular)
   Genes: glnA

15. L-Glutamine amidohydrolase, EC 1.4.1.13, 1.4.7.1, 3.5.1.2, 3.5.1.38, 4.3.3.6, 6.3.5.4, 6.3.5.5
   H2O + L-glutamine zwitterion ⇌ NH4(+) + L-glutamate  (intracellular)
   Genes: glnA

16. L-Glutamate:NADP+ oxidoreductase (transaminating), EC 1.4.1.13
   H(+) + 2-oxoglutarate + L-glutamine zwitterion + NADPH ⇌ NADP(+) + 2 L-glutamate  (intracellular)
   Genes: HCN_RS04415 or gdhA or asnB

17. L-Alanine:2-oxoglutarate aminotransferase, EC 2.6.1.2
   pyruvate + L-glutamate ⇌ 2-oxoglutarate + L-alanine zwitterion  (intracellular)
   Genes: HCN_RS04415

18. L-Citrulline:L-aspartate ligase (AMP-forming), EC 6.3.4.5
   H(+) + diphosphate(3-) + AMP + (N(omega)-L-arginino)succinate(1-) ⇌ L-citrulline zwitterion + ATP + L-aspartate(1-)  (intracellular)
   Genes: HCN_RS10115

19. 2-(Nomega-L-arginino)succinate arginine-lyase (fumarate-forming), EC 4.3.2.1
   L-argininium(1+) + fumarate(2-) ⇌ (N(omega)-L-arginino)succinate(1-)  (intracellular)
   Genes: argH

Genes: purF, purB, HCN_RS09300, carB, carA, asnB, HCN_RS01085, nadB, HCN_RS04415, HCN_RS10115, aspA, argH, gdhA, glnA